A KEGG organism pathway
Organism: Nissabacter sp. SGAir0207 (Prokaryotes > Bacteria > Enterobacteria > Nissabacter) (part 1 of 10)
Projected from a reference pathway through KEGG orthologs, so not all of it need apply to this organism.

## Reaction sequence 1
1) Acetyl-[acyl-carrier protein] + Malonyl-[acyl-carrier protein] <=> Acetoacetyl-[acp]. Acetyl-[acyl-carrier protein] + Malonyl-[acyl-carrier protein] <=> Acetoacetyl-[acp] + CO2 + Acyl-carrier protein (R04355, EC 2.3.1.179, 2.3.1.41). Catalysed by 3-oxoacyl-[acyl-carrier-protein] synthase I: C1N62_04790; 3-oxoacyl-[acyl-carrier-protein] synthase II: fabF (C1N62_03030), C1N62_10145.
2) Acetoacetyl-[acp] <=> (3R)-3-Hydroxybutanoyl-[acyl-carrier protein]. (3R)-3-Hydroxybutanoyl-[acyl-carrier protein] + NADP+ <=> Acetoacetyl-[acp] + NADPH + H+ (R04533, EC 1.1.1.100). Catalysed by 3-oxoacyl-[acyl-carrier protein] reductase: C1N62_10155, C1N62_13130, C1N62_17730.
3) (3R)-3-Hydroxybutanoyl-[acyl-carrier protein] <=> But-2-enoyl-[acyl-carrier protein]. (3R)-3-Hydroxybutanoyl-[acyl-carrier protein] <=> But-2-enoyl-[acyl-carrier protein] + H2O (R04428, EC 4.2.1.59). Catalysed by 3-hydroxyacyl-[acyl-carrier protein] dehydratase / trans-2-decenoyl-[acyl-carrier protein] isomerase: C1N62_10640; 3-hydroxyacyl-[acyl-carrier-protein] dehydratase: fabZ (C1N62_03375).
4) But-2-enoyl-[acyl-carrier protein] <=> Butyryl-[acp]. Butyryl-[acp] + NAD+ <=> But-2-enoyl-[acyl-carrier protein] + NADH + H+ (R04429, EC 1.3.1.9). Catalysed by enoyl-[acyl-carrier protein] reductase I: fabI (C1N62_09175). Alternatively: Butyryl-[acp] + NADP+ <=> But-2-enoyl-[acyl-carrier protein] + NADPH + H+ (R04430, EC 1.3.1.10). Catalysed by enoyl-[acyl-carrier protein] reductase I: fabI.
5) Butyryl-[acp] + Malonyl-[acyl-carrier protein] <=> 3-Oxohexanoyl-[acp]. Butyryl-[acp] + Malonyl-[acyl-carrier protein] <=> 3-Oxohexanoyl-[acp] + CO2 + Acyl-carrier protein (R04952, EC 2.3.1.179, 2.3.1.41). Catalysed by 3-oxoacyl-[acyl-carrier-protein] synthase I: C1N62_04790; 3-oxoacyl-[acyl-carrier-protein] synthase II: fabF, C1N62_10145.
6) 3-Oxohexanoyl-[acp] <=> (3R)-3-Hydroxyhexanoyl-[acyl-carrier protein]. (3R)-3-Hydroxyhexanoyl-[acyl-carrier protein] + NADP+ <=> 3-Oxohexanoyl-[acp] + NADPH + H+ (R04953, EC 1.1.1.100). Catalysed by 3-oxoacyl-[acyl-carrier protein] reductase: C1N62_10155, C1N62_13130, C1N62_17730.
7) (3R)-3-Hydroxyhexanoyl-[acyl-carrier protein] <=> trans-Hex-2-enoyl-[acp]. (3R)-3-Hydroxyhexanoyl-[acyl-carrier protein] <=> trans-Hex-2-enoyl-[acp] + H2O (R04954, EC 4.2.1.59). Catalysed by 3-hydroxyacyl-[acyl-carrier protein] dehydratase / trans-2-decenoyl-[acyl-carrier protein] isomerase: C1N62_10640; 3-hydroxyacyl-[acyl-carrier-protein] dehydratase: fabZ.
8) trans-Hex-2-enoyl-[acp] <=> Hexanoyl-[acp]. Hexanoyl-[acp] + NAD+ <=> trans-Hex-2-enoyl-[acp] + NADH + H+ (R04955, EC 1.3.1.9). Catalysed by enoyl-[acyl-carrier protein] reductase I: fabI. Alternatively: Hexanoyl-[acp] + NADP+ <=> trans-Hex-2-enoyl-[acp] + NADPH + H+ (R04956, EC 1.3.1.10). Catalysed by enoyl-[acyl-carrier protein] reductase I: fabI.
9) Hexanoyl-[acp] + Malonyl-[acyl-carrier protein] <=> 3-Oxooctanoyl-[acp]. Hexanoyl-[acp] + Malonyl-[acyl-carrier protein] <=> 3-Oxooctanoyl-[acp] + CO2 + Acyl-carrier protein (R04957, EC 2.3.1.179, 2.3.1.41). Catalysed by 3-oxoacyl-[acyl-carrier-protein] synthase I: C1N62_04790; 3-oxoacyl-[acyl-carrier-protein] synthase II: fabF, C1N62_10145.
10) 3-Oxooctanoyl-[acp] <=> (3R)-3-Hydroxyoctanoyl-[acyl-carrier protein]. (3R)-3-Hydroxyoctanoyl-[acyl-carrier protein] + NADP+ <=> 3-Oxooctanoyl-[acp] + NADPH + H+ (R04536, EC 1.1.1.100). Catalysed by 3-oxoacyl-[acyl-carrier protein] reductase: C1N62_10155, C1N62_13130, C1N62_17730.
11) (3R)-3-Hydroxyoctanoyl-[acyl-carrier protein] <=> trans-Oct-2-enoyl-[acp]. (3R)-3-Hydroxyoctanoyl-[acyl-carrier protein] <=> trans-Oct-2-enoyl-[acp] + H2O (R04537, EC 4.2.1.59). Catalysed by 3-hydroxyacyl-[acyl-carrier protein] dehydratase / trans-2-decenoyl-[acyl-carrier protein] isomerase: C1N62_10640; 3-hydroxyacyl-[acyl-carrier-protein] dehydratase: fabZ.
12) trans-Oct-2-enoyl-[acp] <=> Octanoyl-[acp]. Octanoyl-[acp] + NAD+ <=> trans-Oct-2-enoyl-[acp] + NADH + H+ (R04958, EC 1.3.1.9). Catalysed by enoyl-[acyl-carrier protein] reductase I: fabI. Alternatively: Octanoyl-[acp] + NADP+ <=> trans-Oct-2-enoyl-[acp] + NADPH + H+ (R04959, EC 1.3.1.10). Catalysed by enoyl-[acyl-carrier protein] reductase I: fabI.
13) Octanoyl-[acp] + Malonyl-[acyl-carrier protein] <=> 3-Oxodecanoyl-[acp]. Octanoyl-[acp] + Malonyl-[acyl-carrier protein] <=> 3-Oxodecanoyl-[acp] + CO2 + Acyl-carrier protein (R04960, EC 2.3.1.179, 2.3.1.41). Catalysed by 3-oxoacyl-[acyl-carrier-protein] synthase I: C1N62_04790; 3-oxoacyl-[acyl-carrier-protein] synthase II: fabF, C1N62_10145.
14) 3-Oxodecanoyl-[acp] <=> (3R)-3-Hydroxydecanoyl-[acyl-carrier protein]. (3R)-3-Hydroxydecanoyl-[acyl-carrier protein] + NADP+ <=> 3-Oxodecanoyl-[acp] + NADPH (R04534, EC 1.1.1.100). Catalysed by 3-oxoacyl-[acyl-carrier protein] reductase: C1N62_10155, C1N62_13130, C1N62_17730.
15) (3R)-3-Hydroxydecanoyl-[acyl-carrier protein] <=> trans-Dec-2-enoyl-[acp]. (3R)-3-Hydroxydecanoyl-[acyl-carrier protein] <=> trans-Dec-2-enoyl-[acp] + H2O (R04535, EC 4.2.1.59). Catalysed by 3-hydroxyacyl-[acyl-carrier protein] dehydratase / trans-2-decenoyl-[acyl-carrier protein] isomerase: C1N62_10640; 3-hydroxyacyl-[acyl-carrier-protein] dehydratase: fabZ.
16) trans-Dec-2-enoyl-[acp] <=> Decanoyl-[acp]. Decanoyl-[acp] + NAD+ <=> trans-Dec-2-enoyl-[acp] + NADH + H+ (R04961, EC 1.3.1.9). Catalysed by enoyl-[acyl-carrier protein] reductase I: fabI. Alternatively: Decanoyl-[acp] + NADP+ <=> trans-Dec-2-enoyl-[acp] + NADPH + H+ (R04962, EC 1.3.1.10). Catalysed by enoyl-[acyl-carrier protein] reductase I: fabI.
17) Decanoyl-[acp] + Malonyl-[acyl-carrier protein] <=> 3-Oxododecanoyl-[acp]. Decanoyl-[acp] + Malonyl-[acyl-carrier protein] <=> 3-Oxododecanoyl-[acp] + CO2 + Acyl-carrier protein (R04963, EC 2.3.1.179, 2.3.1.41). Catalysed by 3-oxoacyl-[acyl-carrier-protein] synthase I: C1N62_04790; 3-oxoacyl-[acyl-carrier-protein] synthase II: fabF, C1N62_10145.
18) 3-Oxododecanoyl-[acp] <=> (3R)-3-Hydroxydodecanoyl-[acyl-carrier protein]. (3R)-3-Hydroxydodecanoyl-[acyl-carrier protein] + NADP+ <=> 3-Oxododecanoyl-[acp] + NADPH + H+ (R04964, EC 1.1.1.100). Catalysed by 3-oxoacyl-[acyl-carrier protein] reductase: C1N62_10155, C1N62_13130, C1N62_17730.
19) (3R)-3-Hydroxydodecanoyl-[acyl-carrier protein] <=> trans-Dodec-2-enoyl-[acp]. (3R)-3-Hydroxydodecanoyl-[acyl-carrier protein] <=> trans-Dodec-2-enoyl-[acp] + H2O (R04965, EC 4.2.1.59). Catalysed by 3-hydroxyacyl-[acyl-carrier protein] dehydratase / trans-2-decenoyl-[acyl-carrier protein] isomerase: C1N62_10640; 3-hydroxyacyl-[acyl-carrier-protein] dehydratase: fabZ.
20) trans-Dodec-2-enoyl-[acp] <=> Dodecanoyl-[acyl-carrier protein]. Dodecanoyl-[acyl-carrier protein] + NAD+ <=> trans-Dodec-2-enoyl-[acp] + NADH + H+ (R04724, EC 1.3.1.9). Catalysed by enoyl-[acyl-carrier protein] reductase I: fabI. Alternatively: Dodecanoyl-[acyl-carrier protein] + NADP+ <=> trans-Dodec-2-enoyl-[acp] + NADPH + H+ (R04725, EC 1.3.1.10). Catalysed by enoyl-[acyl-carrier protein] reductase I: fabI.
21) Dodecanoyl-[acyl-carrier protein] + Malonyl-[acyl-carrier protein] <=> 3-Oxotetradecanoyl-[acp]. Dodecanoyl-[acyl-carrier protein] + Malonyl-[acyl-carrier protein] <=> 3-Oxotetradecanoyl-[acp] + CO2 + Acyl-carrier protein (R04726, EC 2.3.1.179, 2.3.1.41). Catalysed by 3-oxoacyl-[acyl-carrier-protein] synthase I: C1N62_04790; 3-oxoacyl-[acyl-carrier-protein] synthase II: fabF, C1N62_10145.
22) 3-Oxotetradecanoyl-[acp] <=> (3R)-3-Hydroxytetradecanoyl-[acyl-carrier protein]. (3R)-3-Hydroxytetradecanoyl-[acyl-carrier protein] + NADP+ <=> 3-Oxotetradecanoyl-[acp] + NADPH + H+ (R04566, EC 1.1.1.100). Catalysed by 3-oxoacyl-[acyl-carrier protein] reductase: C1N62_10155, C1N62_13130, C1N62_17730.
23) (3R)-3-Hydroxytetradecanoyl-[acyl-carrier protein] <=> trans-Tetradec-2-enoyl-[acp]. (3R)-3-Hydroxytetradecanoyl-[acyl-carrier protein] <=> trans-Tetradec-2-enoyl-[acp] + H2O (R04568, EC 4.2.1.59). Catalysed by 3-hydroxyacyl-[acyl-carrier protein] dehydratase / trans-2-decenoyl-[acyl-carrier protein] isomerase: C1N62_10640; 3-hydroxyacyl-[acyl-carrier-protein] dehydratase: fabZ.
24) trans-Tetradec-2-enoyl-[acp] <=> Tetradecanoyl-[acp]. Tetradecanoyl-[acp] + NAD+ <=> trans-Tetradec-2-enoyl-[acp] + NADH + H+ (R04966, EC 1.3.1.9). Catalysed by enoyl-[acyl-carrier protein] reductase I: fabI. Alternatively: Tetradecanoyl-[acp] + NADP+ <=> trans-Tetradec-2-enoyl-[acp] + NADPH + H+ (R04967, EC 1.3.1.10). Catalysed by enoyl-[acyl-carrier protein] reductase I: fabI.
25) Tetradecanoyl-[acp] + Malonyl-[acyl-carrier protein] <=> 3-Oxohexadecanoyl-[acp]. Tetradecanoyl-[acp] + Malonyl-[acyl-carrier protein] <=> 3-Oxohexadecanoyl-[acp] + CO2 + Acyl-carrier protein (R04968, EC 2.3.1.179, 2.3.1.41). Catalysed by 3-oxoacyl-[acyl-carrier-protein] synthase I: C1N62_04790; 3-oxoacyl-[acyl-carrier-protein] synthase II: fabF, C1N62_10145.
26) 3-Oxohexadecanoyl-[acp] <=> (3R)-3-Hydroxypalmitoyl-[acyl-carrier protein]. (3R)-3-Hydroxypalmitoyl-[acyl-carrier protein] + NADP+ <=> 3-Oxohexadecanoyl-[acp] + NADPH + H+ (R04543, EC 1.1.1.100). Catalysed by 3-oxoacyl-[acyl-carrier protein] reductase: C1N62_10155, C1N62_13130, C1N62_17730.
27) (3R)-3-Hydroxypalmitoyl-[acyl-carrier protein] <=> trans-Hexadec-2-enoyl-[acp]. (3R)-3-Hydroxypalmitoyl-[acyl-carrier protein] <=> trans-Hexadec-2-enoyl-[acp] + H2O (R04544, EC 4.2.1.59). Catalysed by 3-hydroxyacyl-[acyl-carrier protein] dehydratase / trans-2-decenoyl-[acyl-carrier protein] isomerase: C1N62_10640; 3-hydroxyacyl-[acyl-carrier-protein] dehydratase: fabZ.
28) trans-Hexadec-2-enoyl-[acp] <=> Hexadecanoyl-[acp]. Hexadecanoyl-[acp] + NAD+ <=> trans-Hexadec-2-enoyl-[acp] + NADH + H+ (R04969, EC 1.3.1.9). Catalysed by enoyl-[acyl-carrier protein] reductase I: fabI. Alternatively: Hexadecanoyl-[acp] + NADP+ <=> trans-Hexadec-2-enoyl-[acp] + NADPH + H+ (R04970, EC 1.3.1.10). Catalysed by enoyl-[acyl-carrier protein] reductase I: fabI.

## Reaction sequence 2 (genes listed for only part of it)
1) Palmitoyl-CoA <=> trans-Hexadec-2-enoyl-CoA. Palmitoyl-CoA + FAD <=> trans-Hexadec-2-enoyl-CoA + FADH2 (R01279, EC 1.3.99.-). Catalysed by acyl-CoA dehydrogenase: fadE (C1N62_13240).
2) trans-Hexadec-2-enoyl-CoA <=> (S)-3-Hydroxyhexadecanoyl-CoA. (S)-3-Hydroxyhexadecanoyl-CoA <=> trans-Hexadec-2-enoyl-CoA + H2O (R04738, EC 4.2.1.17). Catalysed by 3-hydroxyacyl-CoA dehydrogenase / enoyl-CoA hydratase / 3-hydroxybutyryl-CoA epimerase: fadJ (C1N62_04740); 3-hydroxyacyl-CoA dehydrogenase / enoyl-CoA hydratase / 3-hydroxybutyryl-CoA epimerase / enoyl-CoA isomerase: C1N62_16150.
3) (S)-3-Hydroxyhexadecanoyl-CoA <=> 3-Oxopalmitoyl-CoA. (S)-3-Hydroxyhexadecanoyl-CoA + NAD+ <=> 3-Oxopalmitoyl-CoA + NADH + H+ (R04737, EC 1.1.1.35). Catalysed by 3-hydroxyacyl-CoA dehydrogenase / enoyl-CoA hydratase / 3-hydroxybutyryl-CoA epimerase: fadJ; 3-hydroxyacyl-CoA dehydrogenase / enoyl-CoA hydratase / 3-hydroxybutyryl-CoA epimerase / enoyl-CoA isomerase: C1N62_16150.
4) 3-Oxopalmitoyl-CoA <=> Tetradecanoyl-CoA + Acetyl-CoA. Tetradecanoyl-CoA + Acetyl-CoA <=> CoA + 3-Oxopalmitoyl-CoA (R03991, EC 2.3.1.16). Catalysed by acetyl-CoA acyltransferase: C1N62_04735, fadA (C1N62_16155).
5) Tetradecanoyl-CoA <=> trans-Tetradec-2-enoyl-CoA. Tetradecanoyl-CoA + FAD <=> trans-Tetradec-2-enoyl-CoA + FADH2 (R03990, EC 1.3.99.-). Catalysed by acyl-CoA dehydrogenase: fadE.
6) trans-Tetradec-2-enoyl-CoA <=> (S)-3-Hydroxytetradecanoyl-CoA. (S)-3-Hydroxytetradecanoyl-CoA <=> trans-Tetradec-2-enoyl-CoA + H2O (R04740, EC 4.2.1.17). Catalysed by 3-hydroxyacyl-CoA dehydrogenase / enoyl-CoA hydratase / 3-hydroxybutyryl-CoA epimerase: fadJ; 3-hydroxyacyl-CoA dehydrogenase / enoyl-CoA hydratase / 3-hydroxybutyryl-CoA epimerase / enoyl-CoA isomerase: C1N62_16150.
7) (S)-3-Hydroxytetradecanoyl-CoA <=> 3-Oxotetradecanoyl-CoA. (S)-3-Hydroxytetradecanoyl-CoA + NAD+ <=> 3-Oxotetradecanoyl-CoA + NADH (R04739, EC 1.1.1.35). Catalysed by 3-hydroxyacyl-CoA dehydrogenase / enoyl-CoA hydratase / 3-hydroxybutyryl-CoA epimerase: fadJ; 3-hydroxyacyl-CoA dehydrogenase / enoyl-CoA hydratase / 3-hydroxybutyryl-CoA epimerase / enoyl-CoA isomerase: C1N62_16150.
8) 3-Oxotetradecanoyl-CoA <=> Lauroyl-CoA + Acetyl-CoA. Lauroyl-CoA + Acetyl-CoA <=> CoA + 3-Oxotetradecanoyl-CoA (R03858, EC 2.3.1.16). Catalysed by acetyl-CoA acyltransferase: C1N62_04735, fadA.
9) Lauroyl-CoA <=> 2-trans-Dodecenoyl-CoA. Lauroyl-CoA + FAD <=> 2-trans-Dodecenoyl-CoA + FADH2 (R03857, EC 1.3.99.-). Catalysed by acyl-CoA dehydrogenase: fadE.
10) 2-trans-Dodecenoyl-CoA <=> (S)-3-Hydroxydodecanoyl-CoA. (S)-3-Hydroxydodecanoyl-CoA <=> 2-trans-Dodecenoyl-CoA + H2O (R04170, EC 4.2.1.17). Catalysed by 3-hydroxyacyl-CoA dehydrogenase / enoyl-CoA hydratase / 3-hydroxybutyryl-CoA epimerase: fadJ; 3-hydroxyacyl-CoA dehydrogenase / enoyl-CoA hydratase / 3-hydroxybutyryl-CoA epimerase / enoyl-CoA isomerase: C1N62_16150.
11) (S)-3-Hydroxydodecanoyl-CoA <=> 3-Oxododecanoyl-CoA. (S)-3-Hydroxydodecanoyl-CoA + NAD+ <=> 3-Oxododecanoyl-CoA + NADH + H+ (R04741, EC 1.1.1.35). Catalysed by 3-hydroxyacyl-CoA dehydrogenase / enoyl-CoA hydratase / 3-hydroxybutyryl-CoA epimerase: fadJ; 3-hydroxyacyl-CoA dehydrogenase / enoyl-CoA hydratase / 3-hydroxybutyryl-CoA epimerase / enoyl-CoA isomerase: C1N62_16150.
12) 3-Oxododecanoyl-CoA <=> Decanoyl-CoA + Acetyl-CoA. Decanoyl-CoA + Acetyl-CoA <=> CoA + 3-Oxododecanoyl-CoA (R04742, EC 2.3.1.16). Catalysed by acetyl-CoA acyltransferase: C1N62_04735, fadA.
13) Decanoyl-CoA <=> trans-Dec-2-enoyl-CoA. Decanoyl-CoA + FAD <=> trans-Dec-2-enoyl-CoA + FADH2 (R04754, EC 1.3.99.-). Catalysed by acyl-CoA dehydrogenase: fadE.
14) trans-Dec-2-enoyl-CoA <=> (S)-Hydroxydecanoyl-CoA. (S)-Hydroxydecanoyl-CoA <=> trans-Dec-2-enoyl-CoA + H2O (R04744, EC 4.2.1.17). Catalysed by 3-hydroxyacyl-CoA dehydrogenase / enoyl-CoA hydratase / 3-hydroxybutyryl-CoA epimerase: fadJ; 3-hydroxyacyl-CoA dehydrogenase / enoyl-CoA hydratase / 3-hydroxybutyryl-CoA epimerase / enoyl-CoA isomerase: C1N62_16150.
15) (S)-Hydroxydecanoyl-CoA <=> 3-Oxodecanoyl-CoA. Reaction R04743. No gene is listed for this step.
16) 3-Oxodecanoyl-CoA <=> Octanoyl-CoA + Acetyl-CoA. Octanoyl-CoA + Acetyl-CoA <=> CoA + 3-Oxodecanoyl-CoA (R03778, EC 2.3.1.16). Catalysed by acetyl-CoA acyltransferase: C1N62_04735, fadA.
17) Octanoyl-CoA <=> trans-Oct-2-enoyl-CoA. Octanoyl-CoA + FAD <=> trans-Oct-2-enoyl-CoA + FADH2 (R03777, EC 1.3.99.-). Catalysed by acyl-CoA dehydrogenase: fadE.
18) trans-Oct-2-enoyl-CoA <=> (S)-3-Hydroxyoctanoyl-CoA. (S)-3-Hydroxyoctanoyl-CoA <=> trans-Oct-2-enoyl-CoA + H2O (R04746, EC 4.2.1.17). Catalysed by 3-hydroxyacyl-CoA dehydrogenase / enoyl-CoA hydratase / 3-hydroxybutyryl-CoA epimerase: fadJ; 3-hydroxyacyl-CoA dehydrogenase / enoyl-CoA hydratase / 3-hydroxybutyryl-CoA epimerase / enoyl-CoA isomerase: C1N62_16150.
19) (S)-3-Hydroxyoctanoyl-CoA <=> 3-Oxooctanoyl-CoA. (S)-3-Hydroxyoctanoyl-CoA + NAD+ <=> 3-Oxooctanoyl-CoA + NADH + H+ (R04745, EC 1.1.1.35). Catalysed by 3-hydroxyacyl-CoA dehydrogenase / enoyl-CoA hydratase / 3-hydroxybutyryl-CoA epimerase: fadJ; 3-hydroxyacyl-CoA dehydrogenase / enoyl-CoA hydratase / 3-hydroxybutyryl-CoA epimerase / enoyl-CoA isomerase: C1N62_16150.
20) 3-Oxooctanoyl-CoA <=> Hexanoyl-CoA + Acetyl-CoA. Hexanoyl-CoA + Acetyl-CoA <=> CoA + 3-Oxooctanoyl-CoA (R04747, EC 2.3.1.16). Catalysed by acetyl-CoA acyltransferase: C1N62_04735, fadA.
21) Hexanoyl-CoA <=> trans-Hex-2-enoyl-CoA. Hexanoyl-CoA + FAD <=> trans-Hex-2-enoyl-CoA + FADH2 (R04751, EC 1.3.99.-). Catalysed by acyl-CoA dehydrogenase: fadE.
22) trans-Hex-2-enoyl-CoA <=> (S)-Hydroxyhexanoyl-CoA. (S)-Hydroxyhexanoyl-CoA <=> trans-Hex-2-enoyl-CoA + H2O (R04749, EC 4.2.1.17). Catalysed by 3-hydroxyacyl-CoA dehydrogenase / enoyl-CoA hydratase / 3-hydroxybutyryl-CoA epimerase: fadJ; 3-hydroxyacyl-CoA dehydrogenase / enoyl-CoA hydratase / 3-hydroxybutyryl-CoA epimerase / enoyl-CoA isomerase: C1N62_16150.
23) (S)-Hydroxyhexanoyl-CoA <=> 3-Oxohexanoyl-CoA. (S)-Hydroxyhexanoyl-CoA + NAD+ <=> 3-Oxohexanoyl-CoA + NADH + H+ (R04748, EC 1.1.1.35). Catalysed by 3-hydroxyacyl-CoA dehydrogenase / enoyl-CoA hydratase / 3-hydroxybutyryl-CoA epimerase: fadJ; 3-hydroxyacyl-CoA dehydrogenase / enoyl-CoA hydratase / 3-hydroxybutyryl-CoA epimerase / enoyl-CoA isomerase: C1N62_16150.
24) 3-Oxohexanoyl-CoA <=> Butanoyl-CoA + Acetyl-CoA. Acetyl-CoA + Butanoyl-CoA <=> CoA + 3-Oxohexanoyl-CoA (R01177, EC 2.3.1.16). Catalysed by acetyl-CoA acyltransferase: C1N62_04735, fadA.
25) Butanoyl-CoA <=> Crotonoyl-CoA. Butanoyl-CoA + FAD <=> FADH2 + Crotonoyl-CoA (R01175, EC 1.3.99.-). Catalysed by acyl-CoA dehydrogenase: fadE.
26) Crotonoyl-CoA <=> (S)-3-Hydroxybutanoyl-CoA. (S)-3-Hydroxybutanoyl-CoA <=> Crotonoyl-CoA + H2O (R03026, EC 4.2.1.17). Catalysed by 3-hydroxyacyl-CoA dehydrogenase / enoyl-CoA hydratase / 3-hydroxybutyryl-CoA epimerase: fadJ; 3-hydroxyacyl-CoA dehydrogenase / enoyl-CoA hydratase / 3-hydroxybutyryl-CoA epimerase / enoyl-CoA isomerase: C1N62_16150.
27) (S)-3-Hydroxybutanoyl-CoA <=> Acetoacetyl-CoA. (S)-3-Hydroxybutanoyl-CoA + NAD+ <=> Acetoacetyl-CoA + NADH + H+ (R01975, EC 1.1.1.35). Catalysed by 3-hydroxyacyl-CoA dehydrogenase / enoyl-CoA hydratase / 3-hydroxybutyryl-CoA epimerase: fadJ; 3-hydroxyacyl-CoA dehydrogenase / enoyl-CoA hydratase / 3-hydroxybutyryl-CoA epimerase / enoyl-CoA isomerase: C1N62_16150.
28) Acetoacetyl-CoA <=> Acetyl-CoA. 2 Acetyl-CoA <=> CoA + Acetoacetyl-CoA (R00238, EC 2.3.1.16). Catalysed by acetyl-CoA acyltransferase: C1N62_04735, fadA.

## Reaction sequence 3
1) Acetyl-CoA + Oxaloacetate <=> Citrate. Citrate + CoA <=> Acetyl-CoA + H2O + Oxaloacetate (R00351, EC 2.3.3.1). Catalysed by citrate synthase: gltA (C1N62_11885).
2) Citrate <=> Isocitrate. Citrate <=> cis-Aconitate + H2O (R01325, EC 4.2.1.3). Catalysed by aconitate hydratase: acnA (C1N62_08865); aconitate hydratase 2 / 2-methylisocitrate dehydratase: acnB (C1N62_14100). Then: Isocitrate <=> cis-Aconitate + H2O (R01900, EC 4.2.1.3). Catalysed by aconitate hydratase: acnA; aconitate hydratase 2 / 2-methylisocitrate dehydratase: acnB. Alternatively: Citrate <=> Isocitrate (R01324, EC 4.2.1.3). Catalysed by aconitate hydratase: acnA; aconitate hydratase 2 / 2-methylisocitrate dehydratase: acnB.
3) Isocitrate <=> 2-Oxoglutarate. Isocitrate + NADP+ <=> Oxalosuccinate + NADPH + H+ (R01899, EC 1.1.1.42). Catalysed by isocitrate dehydrogenase: C1N62_09960. Then: Oxalosuccinate <=> 2-Oxoglutarate + CO2 (R00268, EC 1.1.1.42). Catalysed by isocitrate dehydrogenase: C1N62_09960. Alternatively: Isocitrate + NADP+ <=> 2-Oxoglutarate + CO2 + NADPH + H+ (R00267, EC 1.1.1.42). Catalysed by isocitrate dehydrogenase: C1N62_09960.
4) 2-Oxoglutarate + Enzyme N6-(lipoyl)lysine => [Dihydrolipoyllysine-residue succinyltransferase] S-succinyldihydrolipoyllysine. 2-Oxoglutarate + Thiamin diphosphate <=> 3-Carboxy-1-hydroxypropyl-ThPP + CO2 (R00621, EC 1.2.4.2). Catalysed by 2-oxoglutarate dehydrogenase E1 component: C1N62_11860. Then: 3-Carboxy-1-hydroxypropyl-ThPP + Enzyme N6-(lipoyl)lysine <=> [Dihydrolipoyllysine-residue succinyltransferase] S-succinyldihydrolipoyllysine + Thiamin diphosphate (R03316, EC 1.2.4.2). Catalysed by 2-oxoglutarate dehydrogenase E1 component: C1N62_11860. Alternatively: 2-Oxoglutarate + Enzyme N6-(lipoyl)lysine <=> [Dihydrolipoyllysine-residue succinyltransferase] S-succinyldihydrolipoyllysine + CO2 (R01700, EC 1.2.4.2). Catalysed by 2-oxoglutarate dehydrogenase E1 component: C1N62_11860.
5) [Dihydrolipoyllysine-residue succinyltransferase] S-succinyldihydrolipoyllysine => Succinyl-CoA + Enzyme N6-(dihydrolipoyl)lysine. Succinyl-CoA + Enzyme N6-(dihydrolipoyl)lysine <=> CoA + [Dihydrolipoyllysine-residue succinyltransferase] S-succinyldihydrolipoyllysine (R02570, EC 2.3.1.61). Catalysed by 2-oxoglutarate dehydrogenase E2 component (dihydrolipoamide succinyltransferase): C1N62_11855.
6) Enzyme N6-(dihydrolipoyl)lysine <=> Enzyme N6-(lipoyl)lysine. Enzyme N6-(dihydrolipoyl)lysine + NAD+ <=> Enzyme N6-(lipoyl)lysine + NADH + H+ (R07618, EC 1.8.1.4). Catalysed by dihydrolipoyl dehydrogenase: lpdA (C1N62_14105), C1N62_16780.
7) Succinyl-CoA <=> Succinate. ATP + Succinate + CoA <=> ADP + Orthophosphate + Succinyl-CoA (R00405, EC 6.2.1.5). Catalysed by succinyl-CoA synthetase alpha subunit: C1N62_11845; succinyl-CoA synthetase beta subunit: C1N62_11850.
8) Succinate <=> Fumarate. Quinone + Succinate <=> Hydroquinone + Fumarate (R02164, EC 1.3.5.1). Catalysed by succinate dehydrogenase flavoprotein subunit: C1N62_11870; succinate dehydrogenase iron-sulfur subunit: sdhB (C1N62_11865); succinate dehydrogenase cytochrome b subunit: C1N62_11880; succinate dehydrogenase membrane anchor subunit: C1N62_11875; succinate dehydrogenase flavoprotein subunit: C1N62_01730; succinate dehydrogenase iron-sulfur subunit: C1N62_01725; succinate dehydrogenase subunit C: C1N62_01720; succinate dehydrogenase subunit D: C1N62_01715.
9) Fumarate <=> (S)-Malate. (S)-Malate <=> Fumarate + H2O (R01082, EC 4.2.1.2). Catalysed by fumarate hydratase, class II: fumC (C1N62_08565).
10) (S)-Malate <=> Oxaloacetate. (S)-Malate + NAD+ <=> Oxaloacetate + NADH + H+ (R00342, EC 1.1.1.37). Catalysed by malate dehydrogenase: C1N62_01985. Alternatively: (S)-Malate + Quinone <=> Oxaloacetate + Hydroquinone (R00361, EC 1.1.5.4). Catalysed by malate dehydrogenase (quinone): C1N62_00545, mqo (C1N62_02320).

## Reaction sequence 4 (genes listed for only part of it)
1) GTP <=> Formamidopyrimidine nucleoside triphosphate. GTP + H2O <=> Formamidopyrimidine nucleoside triphosphate (R00428, EC 3.5.4.16). Catalysed by GTP cyclohydrolase IA: C1N62_11075.
2) Formamidopyrimidine nucleoside triphosphate <=> 2,5-Diaminopyrimidine nucleoside triphosphate. Formamidopyrimidine nucleoside triphosphate + H2O <=> 2,5-Diaminopyrimidine nucleoside triphosphate + Formate (R05046, EC 3.5.4.16). Catalysed by GTP cyclohydrolase IA: C1N62_11075.
3) 2,5-Diaminopyrimidine nucleoside triphosphate <=> 2,5-Diamino-6-(5'-triphosphoryl-3',4'-trihydroxy-2'-oxopentyl)-amino-4-oxopyrimidine (R05048, EC 3.5.4.16). Catalysed by GTP cyclohydrolase IA: C1N62_11075.
4) 2,5-Diamino-6-(5'-triphosphoryl-3',4'-trihydroxy-2'-oxopentyl)-amino-4-oxopyrimidine <=> 7,8-Dihydroneopterin 3'-triphosphate. 7,8-Dihydroneopterin 3'-triphosphate + H2O <=> 2,5-Diamino-6-(5'-triphosphoryl-3',4'-trihydroxy-2'-oxopentyl)-amino-4-oxopyrimidine (R04639, EC 3.5.4.16). Catalysed by GTP cyclohydrolase IA: C1N62_11075.
5) 7,8-Dihydroneopterin 3'-triphosphate <=> Dihydroneopterin phosphate. 7,8-Dihydroneopterin 3'-triphosphate + H2O <=> Dihydroneopterin phosphate + Diphosphate (R04638, EC 3.6.1.67). Catalysed by dihydroneopterin triphosphate diphosphatase: C1N62_07605.
6) Dihydroneopterin phosphate <=> 7,8-Dihydroneopterin. Reaction R04621. No gene is listed for this step.
7) 7,8-Dihydroneopterin <=> 6-(Hydroxymethyl)-7,8-dihydropterin. 7,8-Dihydroneopterin <=> Glycolaldehyde + 6-(Hydroxymethyl)-7,8-dihydropterin (R03504, EC 4.1.2.25). Catalysed by 7,8-dihydroneopterin aldolase/epimerase/oxygenase: folB (C1N62_02365).
8) 6-(Hydroxymethyl)-7,8-dihydropterin <=> 6-Hydroxymethyl-7,8-dihydropterin diphosphate. ATP + 6-(Hydroxymethyl)-7,8-dihydropterin <=> AMP + 6-Hydroxymethyl-7,8-dihydropterin diphosphate (R03503, EC 2.7.6.3). Catalysed by 2-amino-4-hydroxy-6-hydroxymethyldihydropteridine diphosphokinase: folK (C1N62_14040).
9) From the product of step 7: 6-(Hydroxymethyl)-7,8-dihydropterin <=> Dihydropteroate. 6-(Hydroxymethyl)-7,8-dihydropterin + 4-Aminobenzoate <=> Dihydropteroate + H2O (R03066, EC 2.5.1.15). Catalysed by dihydropteroate synthase: C1N62_02045.
10) From the product of step 8: 6-Hydroxymethyl-7,8-dihydropterin diphosphate <=> Dihydropteroate. 6-Hydroxymethyl-7,8-dihydropterin diphosphate + 4-Aminobenzoate <=> Diphosphate + Dihydropteroate (R03067, EC 2.5.1.15). Catalysed by dihydropteroate synthase: C1N62_02045.
11) Dihydropteroate <=> Dihydrofolate. ATP + Dihydropteroate + L-Glutamate <=> ADP + Orthophosphate + Dihydrofolate (R02237, EC 6.3.2.12, 6.3.2.17). Catalysed by dihydrofolate synthase / folylpolyglutamate synthase: C1N62_04865.
12) Dihydrofolate <=> Tetrahydrofolate. Tetrahydrofolate + NAD+ <=> Dihydrofolate + NADH + H+ (R00936, EC 1.5.1.3). Catalysed by dihydrofolate reductase: C1N62_14415. Alternatively: Tetrahydrofolate + NADP+ <=> Dihydrofolate + NADPH + H+ (R00939, EC 1.5.1.3). Catalysed by dihydrofolate reductase: C1N62_14415.

## Reaction sequence 5
1) 5-Phospho-alpha-D-ribose 1-diphosphate + L-Glutamine <=> 5-Phosphoribosylamine. 5-Phosphoribosylamine + Diphosphate + L-Glutamate <=> L-Glutamine + 5-Phospho-alpha-D-ribose 1-diphosphate + H2O (R01072, EC 2.4.2.14). Catalysed by amidophosphoribosyltransferase: C1N62_04880.
2) 5-Phosphoribosylamine <=> 5'-Phosphoribosylglycinamide. ATP + 5-Phosphoribosylamine + Glycine <=> ADP + Orthophosphate + 5'-Phosphoribosylglycinamide (R04144, EC 6.3.4.13). Catalysed by phosphoribosylamine---glycine ligase: C1N62_15935.
3) 5'-Phosphoribosylglycinamide <=> 5'-Phosphoribosyl-N-formylglycinamide. 10-Formyltetrahydrofolate + 5'-Phosphoribosylglycinamide <=> Tetrahydrofolate + 5'-Phosphoribosyl-N-formylglycinamide (R04325, EC 2.1.2.2). Catalysed by phosphoribosylglycinamide formyltransferase 1: C1N62_04180. Alternatively: Formate + ATP + 5'-Phosphoribosylglycinamide <=> ADP + Orthophosphate + 5'-Phosphoribosyl-N-formylglycinamide (R06974, EC 6.3.1.21). Catalysed by phosphoribosylglycinamide formyltransferase 2: C1N62_09795.
4) 5'-Phosphoribosyl-N-formylglycinamide <=> 2-(Formamido)-N1-(5'-phosphoribosyl)acetamidine. ATP + 5'-Phosphoribosyl-N-formylglycinamide + L-Glutamine + H2O <=> ADP + Orthophosphate + 2-(Formamido)-N1-(5'-phosphoribosyl)acetamidine + L-Glutamate (R04463, EC 6.3.5.3). Catalysed by phosphoribosylformylglycinamidine synthase: C1N62_03825.
5) 2-(Formamido)-N1-(5'-phosphoribosyl)acetamidine <=> Aminoimidazole ribotide. ATP + 2-(Formamido)-N1-(5'-phosphoribosyl)acetamidine <=> ADP + Orthophosphate + Aminoimidazole ribotide (R04208, EC 6.3.3.1). Catalysed by phosphoribosylformylglycinamidine cyclo-ligase: C1N62_04185.
6) Aminoimidazole ribotide <=> 5-Carboxyamino-1-(5-phospho-D-ribosyl)imidazole. ATP + Aminoimidazole ribotide + HCO3- <=> ADP + Orthophosphate + 5-Carboxyamino-1-(5-phospho-D-ribosyl)imidazole (R07404, EC 6.3.4.18). Catalysed by 5-(carboxyamino)imidazole ribonucleotide synthase: C1N62_12415.
7) 5-Carboxyamino-1-(5-phospho-D-ribosyl)imidazole <=> 1-(5-Phospho-D-ribosyl)-5-amino-4-imidazolecarboxylate (R07405, EC 5.4.99.18). Catalysed by 5-(carboxyamino)imidazole ribonucleotide mutase: purE (C1N62_12410).

The pathway described above: Metabolic pathways - Nissabacter sp. SGAir0207
KEGG pathway nig01100
Class: Pathway map
